One subsystem of Path2Models BMID000000142283, a genome-scale metabolic model of Microcoleus sp. PCC 7113: 9 reactions and 10 genes.
The model assigns no subsystems; reactions are grouped by the KEGG pathway of their KEGG reaction, so a group may be only a fragment of its pathway. Arrows are two-way because the pipeline did not curate directions.

- H2O + Thiamine <-> H(+) + 4-amino-5-hydroxymethyl-2-methylpyrimidine + 5-(2-hydroxyethyl)-4-methylthiazole in the intracellular. Thiamin hydrolase (EC 3.5.99.2), encoded by Mic7113_0479.
- 4-amino-5-hydroxymethyl-2-methylpyrimidine <-> 5-amino-1-(5-phosphonato-D-ribosyl)imidazol-3-ium in the intracellular. R03472, encoded by Mic7113_2218.
- H(+) + ADP + 4-amino-2-methyl-5-phosphonatomethylpyrimidine(2-) <-> ATP + 4-amino-5-hydroxymethyl-2-methylpyrimidine in the intracellular. ATP:4-amino-5-hydroxymethyl-2-methylpyrimidine 5-phosphotransferase (EC 2.7.1.49), encoded by Mic7113_0940.
- L-cysteine zwitterion + [Enzyme]-cysteine <-> L-alanine zwitterion + [Enzyme]-S-sulfanylcysteine in the intracellular. L-cysteine:[ThiI] sulfurtransferase (EC 2.8.1.7), encoded by Mic7113_1294 or Mic7113_3577 or Mic7113_4385 or Mic7113_6214.
- 2-Methyl-4-amino-5-hydroxymethylpyrimidine diphosphate + ADP <-> ATP + 4-amino-2-methyl-5-phosphonatomethylpyrimidine(2-) in the intracellular. ATP:4-amino-2-methyl-5-phosphomethylpyrimidine phosphotransferase (EC 2.7.4.7), encoded by Mic7113_0940.
- H(+) + 2-Methyl-4-amino-5-hydroxymethylpyrimidine diphosphate + 4-methyl-5-(2-phosphonatooxyethyl)thiazole(2-) <-> diphosphate(3-) + thiamine(1+) monophosphate(2-) in the intracellular. 2-methyl-4-amino-5-hydroxymethylpyrimidine-diphosphate:4-methyl-5-(2-phosphoethyl)-thiazole 2-methyl-4-aminopyridine-5-methenyltransferase (EC 2.5.1.3), encoded by Mic7113_1708.
- ATP + thiamine(1+) monophosphate(2-) <-> ADP + Thiamine diphosphate in the intracellular. ATP:thiamin-phosphate phosphotransferase (EC 2.7.4.16), encoded by Mic7113_2093.
- H2O + Thiamine diphosphate <-> H(+) + thiamine(1+) monophosphate(2-) + phosphate in the intracellular. Thiamin diphosphate phosphohydrolase (EC 3.6.1.15), encoded by Mic7113_2093.
- H(+) + pyruvate + D-glyceraldehyde 3-phosphate <-> CO(2) + 1-deoxy-D-xylulose 5-phosphate(2-) in the intracellular. 1-Deoxy-D-xylulose-5-phosphate pyruvate-lyase (carboxylating) (EC 2.2.1.7), encoded by Mic7113_6236.

Genes: Mic7113_2093, Mic7113_0479, Mic7113_1294, Mic7113_3577, Mic7113_4385, Mic7113_6214, Mic7113_2218, Mic7113_0940, Mic7113_1708, Mic7113_6236

Subsystem: Thiamine metabolism